Path2Models BMID000000141717: Riboflavin metabolism
Organism: Flavobacterium branchiophilum (strain FL-15)
11 reactions and 11 genes.
The model assigns no subsystems; reactions are grouped by the KEGG pathway of their KEGG reaction, so a group may be only a fragment of its pathway. Arrows are two-way because the pipeline did not curate directions.

reaction | equation | compartment | EC | gene rule | PMID
ATP:FMN adenylyltransferase | H(+) + ATP + flavin mononucleotide ⇌ diphosphate(3-) + FAD | intracellular | 2.7.7.2 | FBFL15_2758 or MetaCyc_GHGD_2758_MONOMER | -
GTP 7,8-8,9-dihydrolase (diphosphate-forming) | 3 H2O + GTP ⇌ 2 H(+) + diphosphate(3-) + formate + 2,5-diamino-4-hydroxy-6-(5-phosphonatoribosylamino)pyrimidine(3-) | intracellular | 3.5.4.25 | FBFL15_1802 or MetaCyc_GHGD_1802_MONOMER | -
2,5-Diamino-6-hydroxy-4-(5-phosphoribosylamino)-pyrimidine 2-aminohydrolase | H(+) + H2O + 2,5-diamino-4-hydroxy-6-(5-phosphonatoribosylamino)pyrimidine(3-) ⇌ NH4(+) + 5-amino-6-(5-phospho-D-ribosylamino)uracil | intracellular | 3.5.4.26 | FBFL15_0510 or MetaCyc_GHGD_510_MONOMER | -
5-amino-6-(5-phosphoribitylamino)uracil:NADP+ 1'-oxidoreductase | H(+) + 5-amino-6-(5-phospho-D-ribosylamino)uracil + NADPH ⇌ 5-amino-6-(5-phospho-D-ribitylamino)uracil + NADP(+) | intracellular | 1.1.1.193 | FBFL15_0510 or MetaCyc_GHGD_510_MONOMER | -
R07280 | 5-amino-6-(D-ribitylamino)uracil + phosphate ⇌ 5-amino-6-(5-phospho-D-ribitylamino)uracil + H2O | intracellular | 3.1.3.- | - | -
FMNH2:NADP+ oxidoreductase | 2 H(+) + flavin mononucleotide + NADPH ⇌ FMNH2 + NADP(+) | intracellular | 1.5.1.-, 1.5.1.29, 1.5.1.38, 1.5.1.39 | MetaCyc_GHGD_3068_MONOMER | -
D-ribulose 5-phosphate formate-lyase (L-3,4-dihydroxybutan-2-one 4-phosphate-forming) | H(+) + 1-deoxy-L-glycero-tetrulose 4-phosphate + formate ⇌ D-ribulose 5-phosphate(2-) | intracellular | 4.1.99.12 | FBFL15_1802 or MetaCyc_GHGD_1802_MONOMER | -
ATP:riboflavin 5'-phosphotransferase | H(+) + flavin mononucleotide + ADP ⇌ riboflavin + ATP | intracellular | 2.7.1.26 | FBFL15_2758 or MetaCyc_GHGD_2758_MONOMER | -
6,7-Dimethyl-8-(1-D-ribityl)lumazine:6,7-dimethyl-8-(1-D-ribityl)lumazine 2,3-butanediyltransferase | H(+) + riboflavin + 5-amino-6-(D-ribitylamino)uracil ⇌ H(+) + 2 6,7-dimethyl-8-(1-D-ribityl)lumazine | intracellular | 2.5.1.9 | FBFL15_0279 or MetaCyc_GHGD_279_MONOMER or MetaCyc_GHGD_2275_MONOMER | -
5-amino-6-(D-ribitylamino)uracil butanedionetransferase | H(+) + 6,7-dimethyl-8-(1-D-ribityl)lumazine + 2 H2O + phosphate ⇌ H(+) + 1-deoxy-L-glycero-tetrulose 4-phosphate + 5-amino-6-(D-ribitylamino)uracil | intracellular | 2.5.1.78, 2.5.1.9 | FBFL15_2275 or MetaCyc_GHGD_2275_MONOMER | -
CTP:riboflavin 5'-phosphotransferase | H(+) + CDP + flavin mononucleotide ⇌ riboflavin + CTP(3-) | intracellular | 2.7.1.161 | FBFL15_2758 | -